FNEB6-bin-6_model_KBase_model (celawson87/reverseEcology): Streptomycin biosynthesis
Organism: an organism or community that the file does not name
8 reactions and 14 genes.
The model file names no subsystems; reactions are grouped by the subsystem or pathway that their identifiers have in BiGG, VMH, KEGG or MetaCyc, so a group may be only a fragment of its pathway.

- Glucose-1-phosphate + TTP <=> PPi + dTDPglucose in the cytosol_0. dTTP:alpha-D-glucose-1-phosphate thymidylyltransferase (EC 2.7.7.24), encoded by FNEB6-bin-6.genome.CDS.5880 or FNEB6-bin-6.genome.CDS.1612.
- dTDPglucose => H2O + dTDP-4-oxo-6-deoxy-D-glucose in the cytosol_0. dTDPglucose 4,6-hydro-lyase (EC 4.2.1.46), encoded by FNEB6-bin-6.genome.CDS.6085 or FNEB6-bin-6.genome.CDS.6588 or FNEB6-bin-6.genome.CDS.6098 or FNEB6-bin-6.genome.CDS.6093.
- dTDP-4-oxo-6-deoxy-D-glucose <=> dTDP-4-oxo-L-rhamnose in the cytosol_0. dTDP-4-dehydro-6-deoxy-D-glucose 3,5-epimerase (EC 5.1.3.13), encoded by FNEB6-bin-6.genome.CDS.6086.
- NADP + dTDP-rhamnose <=> NADPH + H+ + dTDP-4-oxo-L-rhamnose in the cytosol_0. dTDP-6-deoxy-L-mannose:NADP+ 4-oxidoreductase (EC 1.1.1.133), encoded by ((FNEB6-bin-6.genome.CDS.5883)) or ((FNEB6-bin-6.genome.CDS.5883)).
- H2O + Inositol 3-phosphate => Phosphate + L-Inositol in the cytosol_0. 1D myo Inositol 3 phosphate phosphohydrolase (EC 3.1.3.25), encoded by FNEB6-bin-6.genome.CDS.8665.
- NAD + L-Inositol <=> NADH + H+ + 2-Inosose in the cytosol_0. myo-Inositol:NAD+ 2-oxidoreductase (EC 1.1.1.18), encoded by FNEB6-bin-6.genome.CDS.4815 or FNEB6-bin-6.genome.CDS.6301 or FNEB6-bin-6.genome.CDS.8774.
- ATP + Streptomycin <=> ADP + Streptomycin 6-phosphate in the cytosol_0. ATP:streptomycin 6-phosphotransferase (EC 2.7.1.72), encoded by FNEB6-bin-6.genome.CDS.6309.
- ATP + D-Glucose <=> ADP + H+ + D-glucose-6-phosphate in the cytosol_0. ATP:D-glucose 6-phosphotransferase (EC 2.7.1.1, 2.7.1.2), encoded by FNEB6-bin-6.genome.CDS.6642.

Genes: FNEB6-bin-6.genome.CDS.6086, FNEB6-bin-6.genome.CDS.6085, FNEB6-bin-6.genome.CDS.6588, FNEB6-bin-6.genome.CDS.6098, FNEB6-bin-6.genome.CDS.6093, FNEB6-bin-6.genome.CDS.4815, FNEB6-bin-6.genome.CDS.6301, FNEB6-bin-6.genome.CDS.8774, FNEB6-bin-6.genome.CDS.5880, FNEB6-bin-6.genome.CDS.1612, FNEB6-bin-6.genome.CDS.8665, FNEB6-bin-6.genome.CDS.6309, FNEB6-bin-6.genome.CDS.6642, FNEB6-bin-6.genome.CDS.5883